Cardiolipin Biosynthesis CL(22:6(4Z,7Z,10Z,13Z,16Z,19Z)/20:2(11Z,14Z)/22:6(4Z,7Z,10Z,13Z,16Z,19Z)/16:1(9Z)) (SMP0247932)

Organism: Homo sapiens
Category: Metabolite Pathway / Metabolic

Summary
Cardiolipin (CL) is an important component of the inner mitochondrial membrane where it constitutes about 20% of the total lipid composition. It is essential for the optimal function of numerous enzymes that are involved in mitochondrial energy metabolism (Wikipedia). Cardiolipin biosynthesis occurs mainly in the mitochondria, but there also exists an alternative synthesis route for CDP-diacylglycerol that takes place in the endoplasmic reticulum. This second route may supplement this pathway. All membrane-localized enzymes are coloured dark green in the image. First, dihydroxyacetone phosphate (or glycerone phosphate) from glycolysis is used by the cytosolic enzyme glycerol-3-phosphate dehydrogenase [NAD(+)] to synthesize sn-glycerol 3-phosphate. Second, the mitochondrial outer membrane enzyme glycerol-3-phosphate acyltransferase esterifies an acyl-group to the sn-1 position of sn-glycerol 3-phosphate to form 1-acyl-sn-glycerol 3-phosphate (lysophosphatidic acid or LPA). Third, the enzyme 1-acyl-sn-glycerol-3-phosphate acyltransferase converts LPA into phosphatidic acid (PA or 1,2-diacyl-sn-glycerol 3-phosphate) by esterifying an acyl-group to the sn-2 position of the glycerol backbone. PA is then transferred to the inner mitochondrial membrane to continue cardiolipin synthesis. Fourth, magnesium-dependent phosphatidate cytidylyltransferase catalyzes the conversion of PA into CDP-diacylglycerol. Fifth, CDP-diacylglycerol--glycerol-3-phosphate 3-phosphatidyltransferase synthesizes phosphatidylglycerophosphate (PGP). Sixth, phosphatidylglycerophosphatase and protein-tyrosine phosphatase dephosphorylates PGP to form phosphatidylglycerol (PG). Last, cardiolipin synthase catalyzes the synthesis of cardiolipin by transferring a phosphatidyl group from a second CDP-diacylglycerol to PG. It requires a divalent metal cation cofactor.

Proteins
Glycerol-3-phosphate dehydrogenase [NAD(+)], cytoplasmic (GPD1, P21695); 1-Acyl-sn-glycerol-3-phosphate acyltransferase epsilon (AGPAT5, Q9NUQ2); Phosphatidate cytidylyltransferase 2 (CDS2, O95674); CDP-diacylglycerol--glycerol-3-phosphate 3-phosphatidyltransferase, mitochondrial (PGS1, Q32NB8); Phosphatidylglycerophosphatase and protein-tyrosine phosphatase 1 (PTPMT1, Q8WUK0); Cardiolipin synthase (CRLS1, Q9UJA2); Glycerol-3-phosphate acyltransferase

Genes in the diagram
GPAM

Metabolites
CDP-DG(22:6(4Z,7Z,10Z,13Z,16Z,19Z)/16:1(9Z)); CDP-DG(22:6(4Z,7Z,10Z,13Z,16Z,19Z)/20:2(11Z,14Z)); Coenzyme A; Cytidine monophosphate; Cytidine triphosphate; Dihydroxyacetone phosphate; Docosahexaenoyl-CoA; Eicosadienoyl-CoA; Glycerol 3-phosphate; Hydrogen Ion; LysoPA(22:6(4Z,7Z,10Z,13Z,16Z,19Z)/0:0); NAD; NADH; PA(22:6(4Z,7Z,10Z,13Z,16Z,19Z)/20:2(11Z,14Z)); PG(16:0/16:0); PGP(22:6(4Z,7Z,10Z,13Z,16Z,19Z)/20:2(11Z,14Z)); Phosphate; Pyrophosphate; Water

Reactions among these elements
1. Dihydroxyacetone phosphate + NADH => Glycerol 3-phosphate + NAD; catalyst: Glycerol-3-phosphate dehydrogenase [NAD(+)], cytoplasmic (GPD1)
2. Docosahexaenoyl-CoA + Glycerol 3-phosphate => Coenzyme A + LysoPA(22:6(4Z,7Z,10Z,13Z,16Z,19Z)/0:0); catalyst: Glycerol-3-phosphate acyltransferase (GPAM)
3. LysoPA(22:6(4Z,7Z,10Z,13Z,16Z,19Z)/0:0) + Eicosadienoyl-CoA => PA(22:6(4Z,7Z,10Z,13Z,16Z,19Z)/20:2(11Z,14Z)) + Coenzyme A; catalyst: 1-Acyl-sn-glycerol-3-phosphate acyltransferase epsilon (AGPAT5)
4. Cytidine triphosphate + PA(22:6(4Z,7Z,10Z,13Z,16Z,19Z)/20:2(11Z,14Z)) => Pyrophosphate + CDP-DG(22:6(4Z,7Z,10Z,13Z,16Z,19Z)/20:2(11Z,14Z)); catalyst: Phosphatidate cytidylyltransferase 2 (CDS2)
5. CDP-DG(22:6(4Z,7Z,10Z,13Z,16Z,19Z)/20:2(11Z,14Z)) + Glycerol 3-phosphate => PGP(22:6(4Z,7Z,10Z,13Z,16Z,19Z)/20:2(11Z,14Z)) + Cytidine monophosphate; catalyst: CDP-diacylglycerol--glycerol-3-phosphate 3-phosphatidyltransferase, mitochondrial (PGS1)

References
PMID 16678169, PMID 21173190, PMID 22409430, PMID 16460752, PMID 24549054, PMID 7772607, PMID 14702039, PMID 17974005